Alanine and aspartate metabolism in Faecalibacterium prausnitzii SL3 3
Subsystem of AGORA2 Faecalibacterium prausnitzii SL3 3, a genome-scale metabolic model of Faecalibacterium prausnitzii SL3 3, version 2.01. It holds 9 reactions and 12 genes.

- L-alanine <=> D-alanine in the cytosol. Alanine Racemase (EC 5.1.1.1), encoded by 657322.3.1285.peg.
- 2 D-alanine + ATP => ADP + D-Alanyl-D-alanine + H+ + phosphate in the cytosol. D-alanine--D-alanine ligase (EC 6.3.2.4), no gene assigned.
- N(omega)-(L-Arginino)succinate <=> L-arginine + Fumarate in the cytosol. Argininosuccinate Lyase (EC 4.3.2.1), encoded by 657322.3.1746_26.peg or 657322.3.2477_25.peg.
- L-aspartate + ATP + L-citrulline => AMP + N(omega)-(L-Arginino)succinate + H+ + Diphosphate in the cytosol. Argininosuccinate Synthase (EC 6.3.4.5), encoded by 657322.3.1745_23.peg or 657322.3.2391_23.peg.
- L-aspartate + ATP + L-glutamine + H2O => AMP + L-asparagine + L-glutamate + H+ + Diphosphate in the cytosol. Asparagine Synthase (Glutamine-Hydrolysing) (EC 6.3.5.4), encoded by 657322.3.1542_11.peg.
- L-asparagine + H2O => L-aspartate + Ammonium in the cytosol. L-Asparagine Amidohydrolase / Cyanoamino Acid Metabolism / Nitrogen Metabolism Ec:3.5.1.1 Ec:3.5.1.38, encoded by 657322.3.891_15.peg.
- L-aspartate + ATP + Ammonium => AMP + L-asparagine + H+ + Diphosphate in the cytosol. asparagine synthetase (EC 6.3.1.1), encoded by 657322.3.1161.peg.
- L-aspartate => Fumarate + Ammonium in the cytosol. L-aspartase (EC 4.3.1.1), encoded by 657322.3.peg.2032 or 657322.3.peg.2928.
- 2-Oxoglutarate + L-aspartate <=> L-glutamate + Oxaloacetate in the cytosol. Aspartate Transaminase (EC 2.6.1.1), encoded by 657322.3.48.peg or 657322.3.630.peg.